One carbon pool by folate - Staphylococcus aureus subsp. aureus HO 5096 0412 (MRSA)
KEGG pathway sux00670
Organism: Staphylococcus aureus subsp. aureus HO 5096 0412 (MRSA) (Prokaryotes > Bacteria > Bacilli > Staphylococcus)
Projected from a reference pathway through KEGG orthologs, so not all of it need apply to this organism.
Class: Metabolism > Metabolism of cofactors and vitamins

C1-unit interconversion, prokaryotes (module M00140, complete in this genome):
1) Tetrahydrofolate <=> 5,10-Methylenetetrahydrofolate. 5,10-Methylenetetrahydrofolate + Glycine + H2O <=> Tetrahydrofolate + L-Serine (R00945, EC 2.1.2.1). Catalysed by glycine hydroxymethyltransferase: glyA (SAEMRSA15_20210).
2) 5,10-Methylenetetrahydrofolate <=> 5,10-Methenyltetrahydrofolate. 5,10-Methylenetetrahydrofolate + NADP+ <=> 5,10-Methenyltetrahydrofolate + NADPH (R01220, EC 1.5.1.5). Catalysed by methylenetetrahydrofolate dehydrogenase (NADP+) / methenyltetrahydrofolate cyclohydrolase: folD (SAEMRSA15_08940).
3) 5,10-Methenyltetrahydrofolate <=> 10-Formyltetrahydrofolate. 5,10-Methenyltetrahydrofolate + H2O <=> 10-Formyltetrahydrofolate + H+ (R01655, EC 3.5.4.9). Catalysed by methylenetetrahydrofolate dehydrogenase (NADP+) / methenyltetrahydrofolate cyclohydrolase: folD.
4) 10-Formyltetrahydrofolate <=> Tetrahydrofolate. Tetrahydrofolate + Formate + ATP <=> ADP + Orthophosphate + 10-Formyltetrahydrofolate (R00943, EC 6.3.4.3). Catalysed by formate--tetrahydrofolate ligase: fhs (SAEMRSA15_16400).

Betaine biosynthesis, choline => betaine (module M00555, complete in this genome):
1) Choline => Betaine aldehyde. Choline + Acceptor <=> Betaine aldehyde + Reduced acceptor (R01025, EC 1.1.99.1). Catalysed by choline dehydrogenase: cudB (SAEMRSA15_25160).
2) Betaine aldehyde => Betaine. Betaine aldehyde + NAD+ + H2O <=> Betaine + NADH + 2 H+ (R02565, EC 1.2.1.8). Catalysed by betaine-aldehyde dehydrogenase: cudA (SAEMRSA15_25170). Alternatively: Betaine aldehyde + NADP+ + H2O <=> Betaine + NADPH + 2 H+ (R02566, EC 1.2.1.8). Catalysed by betaine-aldehyde dehydrogenase: cudA.

Further reactions:
* L-Cystathionine => L-Cysteine. L-Cystathionine + H2O <=> L-Cysteine + Ammonia + 2-Oxobutanoate (R01001, EC 4.4.1.1). Catalysed by cystathionine gamma-lyase / homocysteine desulfhydrase: SAEMRSA15_03860.
* L-Methionine => S-Adenosyl-L-methionine. Orthophosphate + Diphosphate + S-Adenosyl-L-methionine <=> ATP + L-Methionine + H2O (R00177, EC 2.5.1.6). Catalysed by S-adenosylmethionine synthetase: SAEMRSA15_16980.
* 5-Methyltetrahydrofolate <=> Tetrahydrofolate. 5-Methyltetrahydrofolate + L-Homocysteine <=> Tetrahydrofolate + L-Methionine (R00946, EC 2.1.1.13). Catalysed by methionine synthase / methylenetetrahydrofolate reductase (NADH): SAEMRSA15_03120.
* Tetrahydrofolate <=> 5,10-Methylenetetrahydrofolate. [Protein]-S8-aminomethyldihydrolipoyllysine + Tetrahydrofolate <=> Dihydrolipoylprotein + 5,10-Methylenetetrahydrofolate + Ammonia (R04125, EC 2.1.2.10). Catalysed by glycine cleavage system T protein (aminomethyltransferase): gcvT (SAEMRSA15_14570).
* 5,10-Methylenetetrahydrofolate <=> Dihydrofolate. dUMP + 5,10-Methylenetetrahydrofolate <=> Dihydrofolate + dTMP (R02101, EC 2.1.1.45). Catalysed by thymidylate synthase: thyA (SAEMRSA15_12900).
* Dihydrofolate <=> Tetrahydrofolate. Tetrahydrofolate + NAD+ <=> Dihydrofolate + NADH + H+ (R00936, EC 1.5.1.3). Catalysed by dihydrofolate reductase: dfrB (SAEMRSA15_12890).
* Dihydrofolate <=> Tetrahydrofolate. Tetrahydrofolate + NADP+ <=> Dihydrofolate + NADPH + H+ (R00939, EC 1.5.1.3). Catalysed by dihydrofolate reductase: dfrB.
* 5,10-Methylenetetrahydrofolate => 5-Methyltetrahydrofolate. 5-Methyltetrahydrofolate + NAD+ <=> 5,10-Methylenetetrahydrofolate + NADH + H+ (R07168, EC 1.5.1.54). Catalysed by methionine synthase / methylenetetrahydrofolate reductase (NADH): SAEMRSA15_03120.
* 5,10-Methenyltetrahydrofolate => Folinic acid. Folinic acid <=> 5,10-Methenyltetrahydrofolate + H2O (R02300, EC 2.1.2.10). Catalysed by glycine cleavage system T protein (aminomethyltransferase): gcvT.
* Folinic acid => 5,10-Methenyltetrahydrofolate. ATP + Folinic acid + H+ <=> ADP + Orthophosphate + 5,10-Methenyltetrahydrofolate (R02301, EC 6.3.3.2). Catalysed by 5-formyltetrahydrofolate cyclo-ligase: SAEMRSA15_14700.
* 5,10-Methenyltetrahydrofolate => Tetrahydrofolate. 5'-Phosphoribosylglycinamide + 5,10-Methenyltetrahydrofolate + H2O <=> 5'-Phosphoribosyl-N-formylglycinamide + Tetrahydrofolate (R04326, EC 2.1.2.2). Catalysed by phosphoribosylglycinamide formyltransferase 1: purN (SAEMRSA15_09030).
* 10-Formyltetrahydrofolate <=> Tetrahydrofolate. 10-Formyltetrahydrofolate + 5'-Phosphoribosylglycinamide <=> Tetrahydrofolate + 5'-Phosphoribosyl-N-formylglycinamide (R04325, EC 2.1.2.2). Catalysed by phosphoribosylglycinamide formyltransferase 1: purN.
* 10-Formyltetrahydrofolate <=> Tetrahydrofolate. 10-Formyltetrahydrofolate + 1-(5'-Phosphoribosyl)-5-amino-4-imidazolecarboxamide <=> Tetrahydrofolate + 1-(5'-Phosphoribosyl)-5-formamido-4-imidazolecarboxamide (R04560, EC 2.1.2.3). Catalysed by phosphoribosylaminoimidazolecarboxamide formyltransferase / IMP cyclohydrolase: purH (SAEMRSA15_09040).
* Folate => Tetrahydrofolate. Tetrahydrofolate + 2 NAD+ <=> Folate + 2 NADH + 2 H+ (R00937, EC 1.5.1.3). Catalysed by dihydrofolate reductase: dfrB.
* Folate => Tetrahydrofolate. Tetrahydrofolate + 2 NADP+ <=> Folate + 2 NADPH + 2 H+ (R00940, EC 1.5.1.3). Catalysed by dihydrofolate reductase: dfrB.
* Folate <=> Dihydrofolate. Dihydrofolate + NAD+ <=> Folate + NADH + H+ (R02235, EC 1.5.1.3). Catalysed by dihydrofolate reductase: dfrB.
* Folate <=> Dihydrofolate. Dihydrofolate + NADP+ <=> Folate + NADPH + H+ (R02236, EC 1.5.1.3). Catalysed by dihydrofolate reductase: dfrB.

Other genes on the map:
* SAEMRSA15_14560: putative glycine cleavage system P-protein [K00282; EC 1.4.4.2]
* SAEMRSA15_14550: putative glycine cleavage system P-protein [K00283; EC 1.4.4.2]
* pdhD (SAEMRSA15_09260): dihydrolipoamide dehydrogenase [K00382; EC 1.8.1.4]
* bfmBC (SAEMRSA15_14390): putative dihydrolipoamide dehydrogenase [K00382; EC 1.8.1.4]
* gcvH (SAEMRSA15_07350): glycine cleavage system H protein [K02437]

Modules complete in this genome:
* Tetrahydrofolate biosynthesis, GTP => THF (M00126)
* C1-unit interconversion, prokaryotes (M00140)
* Betaine biosynthesis, choline => betaine (M00555)
* Glycine cleavage system (M00621)
